Reactions with no subsystem in Saccharomyces cerevisiae S288C (part 1 of 10)
Subsystem of The Consensus Genome-Scale Metabolic Model of Yeast (ankueken/concordant_complexes), a genome-scale metabolic model of Saccharomyces cerevisiae S288C. It holds 1940 reactions and 420 genes.

reaction | equation | compartment | EC | gene rule | PMID
1,6-beta-glucan synthase | UDP-D-glucose [cytoplasm] → (1->6)-beta-D-glucan [cell envelope] + H+ [cytoplasm] + UDP [cytoplasm] | several | - | SKN1 or KRE6 | -
carbohydrate pseudoreaction | 0.748515 (1->3)-beta-D-glucan [cell envelope] + 0.250092 (1->6)-beta-D-glucan [cell envelope] + 0.361415 glycogen [cytoplasm] + 0.71094 mannan [cytoplasm] + 0.138276 trehalose [cytoplasm] → carbohydrate [cytoplasm] | several | - | - | -
biomass pseudoreaction | 55.3 ATP + 55.3 H2O + lipid + protein + carbohydrate + RNA + DNA + cofactor + ion → 55.3 ADP + biomass + 55.3 H+ + 55.3 phosphate | cytoplasm | - | - | -
3-hexaprenyl-4,5-dihydroxybenzoate hydroxylase | 3-hexaprenyl-4-hydroxybenzoic acid + 0.5 oxygen → 3-hexaprenyl-4,5-dihydroxybenzoic acid | cytoplasm | - | YAH1 or ARH1 | -
3-hexaprenyl-4,5-dihydroxybenzoate transport | 3-hexaprenyl-4,5-dihydroxybenzoic acid [cytoplasm] ⇌ 3-hexaprenyl-4,5-dihydroxybenzoic acid [mitochondrion] | several | - | - | -
3-hexaprenyl-4-hydroxy-5-methoxybenzoate decarboxylase | 3-hexaprenyl-4-hydroxy-5-methoxybenzoic acid + H+ → 2-hexaprenyl-6-methoxyphenol + CO2 | mitochondrion | - | PAD1 and FDC1 | -
4-aminobenzoate synthase | 4-amino-4-deoxychorismate → 4-aminobenzoate + H+ + pyruvate | cytoplasm | - | ABZ2 | -
4-aminobenzoate transport | 4-aminobenzoate [cytoplasm] ⇌ 4-aminobenzoate [extracellular] | several | - | - | -
4-aminobenzoate transport | 4-aminobenzoate [cytoplasm] ⇌ 4-aminobenzoate [mitochondrion] | several | - | - | -
D-lactate/pyruvate antiport | (R)-lactate [cytoplasm] + pyruvate [mitochondrion] ⇌ (R)-lactate [mitochondrion] + pyruvate [cytoplasm] | several | - | - | -
pyruvate transport | H+ [extracellular] + pyruvate [extracellular] ⇌ H+ [cytoplasm] + pyruvate [cytoplasm] | several | - | JEN1 | -
pyruvate transport | H+ [cytoplasm] + pyruvate [cytoplasm] → H+ [mitochondrion] + pyruvate [mitochondrion] | several | - | (MPC1 and MPC3) or (MPC1 and MPC2) | -
4-hydroxy-4-methyl-2-oxoglutarate pyruvate-lyase (pyruvate-forming) | 4-hydroxy-4-methyl-2-oxoglutarate ⇌ 2 pyruvate | cytoplasm | - | YER010C | -
L-Alanine:2-oxoglutarate aminotransferase | 2-oxoglutarate + L-alanine ⇌ L-glutamate + pyruvate | cytoplasm | - | ALT2 | -
2-keto-4-methylthiobutyrate transamination | 4-methylthio-2-oxobutanoate + L-glutamate → 2-oxoglutarate + L-methionine | cytoplasm | - | BAT1 or BAT2 or ARO8 or ARO9 | -
taurine dioxygenase | 2-oxoglutarate + oxygen + taurine → aminoacetaldehyde + CO2 + H+ + succinate + sulphite | cytoplasm | - | JLP1 | -
soluble fumarate reductase | FADH2 + fumarate ⇌ FAD + H+ + succinate | cytoplasm | - | FRD1 | -
fumarate reductase (FMN) | FMNH2 + fumarate ⇌ FMN + H+ + succinate | cytoplasm | - | FRD1 | -
FMN reductase | FMN + 2 H+ + NADH → FMNH2 + NAD | cytoplasm | - | LOT6 | -
ethylnitronate:oxygen 2-oxidoreductase (nitrite-forming) | FMNH2 + oxygen + Ethylnitronate ⇌ acetaldehyde + FMN + 2 H+ + H2O + Nitrite | cytoplasm | - | YJR149W | -
acetaldehyde transport | acetaldehyde [mitochondrion] ⇌ acetaldehyde [cytoplasm] | several | - | - | -
acetaldehyde transport | acetaldehyde [extracellular] ⇌ acetaldehyde [cytoplasm] | several | - | - | -
FMN reductase | FMN + 2 H+ + NADPH → FMNH2 + NADP(+) | cytoplasm | - | LOT6 | -
FMNH2-dependent alkanesulfonate monooxygenase | FMNH2 + oxygen + 2-hydroxyethane-1-sulfonate → FMN + glycolaldehyde + 2 H+ + H2O + sulphite | cytoplasm | - | - | -
riboflavin-5-phosphate phosphohydrolase | FMN + H2O ⇌ phosphate + riboflavin | cytoplasm | - | DIA3 | -
riboflavin transport | riboflavin [cytoplasm] → riboflavin [mitochondrion] | several | - | - | -
cofactor pseudoreaction | 0.00019 CoA + 1e-05 FAD + 0.00265 NAD + 0.00015 NADH + 0.00057 NADP(+) + 0.0027 NADPH + 0.00099 riboflavin + 1.2e-06 TDP + 6.34e-05 THF + 1e-06 heme a → cofactor | cytoplasm | - | - | -
glycoaldehyde transport | glycolaldehyde [cytoplasm] ⇌ glycolaldehyde [mitochondrion] | several | - | - | -
glycoaldehyde transport | glycolaldehyde [extracellular] ⇌ glycolaldehyde [cytoplasm] | several | - | - | -
sulfite transport | sulphite [cytoplasm] → sulphite [extracellular] | several | - | SSU1 | -
sulphite transport | sulphite [cytoplasm] ⇌ sulphite [mitochondrion] | several | - | - | -
thiosulfate:cyanide sulfurtranserase | hydrogen cyanide + thiosulfate ⇌ 2 H+ + sulphite + thiocyanate | mitochondrion | - | TUM1 or RDL1 or RDL2 | -
D-arabinose 1-dehydrogenase (NADP) | D-arabinose + NADP(+) → D-arabinono-1,4-lactone + H+ + NADPH | cytoplasm | - | ARA1 | -
D-arabinono-1,4-lactone oxidase | D-arabinono-1,4-lactone + oxygen → dehydro-D-arabinono-1,4-lactone + H+ + hydrogen peroxide | cytoplasm | - | ALO1 | -
NADP(+) transport | NADP(+) [cytoplasm] ⇌ NADP(+) [endoplasmic reticulum] | several | - | - | -
NADP(+) transport, cytoplasm-ER membrane | NADP(+) [cytoplasm] ⇌ NADP(+) [endoplasmic reticulum membrane] | several | - | - | -
NADP(+) transport, cytoplasm-lipid particle | NADP(+) [cytoplasm] ⇌ NADP(+) [lipid particle] | several | - | - | -
NADPH2:quinone oxidoreductase | H+ + NADPH + 2 quinone ⇌ NADP(+) + 2 1,4-benzosemiquinone | cytoplasm | - | ZTA1 | -
Benzil reductase ((S)-benzoin forming) IRC24 (EC 1.1.1.320) (Increased recombination centers protein 24) | NADP(+) + (S)-benzoin ⇌ H+ + NADPH + benzil | cytoplasm | - | IRC24 | -
Fe(II):NADP+ oxidoreductase | NADPH [cytoplasm] + 2 iron(3+) [extracellular] ⇌ H+ [cytoplasm] + 2 iron(2+) [cytoplasm] + NADP(+) [cytoplasm] | several | - | FRE8 or FRE2 or FRE1 or FRE4 or FRE7 or FRE3 or FRE5 | -
iron (II) transport | iron(2+) [cytoplasm] → iron(2+) [mitochondrion] | several | - | MRS3 or MRS4 | -
Fe(II):oxygen oxidoreductase; Fe2+:oxygen oxidoreductase | 4 H+ + 4 iron(2+) + oxygen ⇌ 2 H2O + 4 iron(3+) | mitochondrion | - | YFH1 | -
Fe(II):NADP+ oxidoreductase | NADPH [cytoplasm] + 2 iron(3+) [vacuole] ⇌ H+ [cytoplasm] + 2 iron(2+) [cytoplasm] + NADP(+) [cytoplasm] | several | - | FRE6 | -
ion pseudoreaction | 3.04e-05 iron(2+) + 0.00363 potassium + 0.00397 sodium + 0.02 sulphate + 0.00129 chloride + 0.00273 Mn(2+) + 0.000748 Zn(2+) + 0.000217 Ca(2+) + 0.00124254 Mg(2+) + 0.000659 Cu2(+) → ion | cytoplasm | - | - | -
4-Aminobutyraldehyde:NAD+ oxidoreductase | 4-aminobutanal + H2O + NADP(+) ⇌ gamma-aminobutyrate + 2 H+ + NADPH | cytoplasm | - | HFD1 | -
4-aminobutyrate transport | gamma-aminobutyrate [cytoplasm] ⇌ gamma-aminobutyrate [mitochondrion] | several | - | - | -
Pyridoxine:NADP+ 4-oxidoreductase | NADP(+) + pyridoxine ⇌ H+ + NADPH + pyridoxal | cytoplasm | - | YPR127W | -
pyridoxal kinase | ATP + pyridoxal → ADP + H+ + pyridoxal 5'-phosphate | cytoplasm | - | BUD17 | -
D-ribose 5-phosphate,D-glyceraldehyde 3-phosphate pyridoxal 5-phosphate-lyase (glutamine-hydrolyzing) | glyceraldehyde 3-phosphate + L-glutamine + aldehydo-D-ribose 5-phosphate ⇌ H+ + 3 H2O + L-glutamate + phosphate + pyridoxal 5'-phosphate | cytoplasm | - | SNO3 or SNO2 | -
aspartate-glutamate transporter | L-aspartate [mitochondrion] + L-glutamate [cytoplasm] → L-aspartate [cytoplasm] + L-glutamate [mitochondrion] | several | - | AGC1 | -
L-aspartate transport | H+ [extracellular] + L-aspartate [extracellular] ⇌ H+ [cytoplasm] + L-aspartate [cytoplasm] | several | - | AGP3 or GAP1 or DIP5 | -
aspartate-glutamate transporter | L-aspartate [cytoplasm] + L-glutamate [peroxisome] ⇌ L-aspartate [peroxisome] + L-glutamate [cytoplasm] | several | - | - | -
L-glutamate transport | L-glutamate [cytoplasm] → L-glutamate [mitochondrion] | several | - | AGC1 | -
L-glutamate transport | H+ [extracellular] + L-glutamate [extracellular] ⇌ H+ [cytoplasm] + L-glutamate [cytoplasm] | several | - | AGP1 or AGP3 or GAP1 or DIP5 | -
L-glutamate transport | L-glutamate [cytoplasm] ⇌ L-glutamate [nucleus] | several | - | - | -
D-ribulose 5-phosphate,D-glyceraldehyde 3-phosphate pyridoxal 5-phosphate-lyase | D-ribulose 5-phosphate + glyceraldehyde 3-phosphate + L-glutamine ⇌ H+ + 3 H2O + L-glutamate + phosphate + pyridoxal 5'-phosphate | cytoplasm | - | SNZ3 or SNZ2 | -
2-aminobutanoate:2-oxoglutarate aminotransferase | 2-oxobutanoate + L-glutamate ⇌ 2-oxoglutarate + 2-aminobutanoate | cytoplasm | - | - | -
2-oxoadipate and 2-oxoglutarate transport | 2-oxoadipic acid [mitochondrion] + 2-oxoglutarate [cytoplasm] ⇌ 2-oxoadipic acid [cytoplasm] + 2-oxoglutarate [mitochondrion] | several | - | ODC2 or ODC1 | -
AKG transporter, mitochonrial | 2-oxoglutarate [cytoplasm] + citrate [mitochondrion] ⇌ 2-oxoglutarate [mitochondrion] + citrate [cytoplasm] | several | - | YHM2 | -
oxoglutarate/malate exchange | (S)-malate [cytoplasm] + 2-oxoglutarate [mitochondrion] → (S)-malate [mitochondrion] + 2-oxoglutarate [cytoplasm] | several | - | ODC2 or ODC1 | -
citrate transport | (S)-malate [mitochondrion] + citrate [cytoplasm] ⇌ (S)-malate [cytoplasm] + citrate [mitochondrion] | several | - | CTP1 | -
malate transport | (S)-malate [cytoplasm] + phosphate [mitochondrion] → (S)-malate [mitochondrion] + phosphate [cytoplasm] | several | - | DIC1 | -
alpha-ketoglutarate/malate transporter | (S)-malate [extracellular] + 2-oxoglutarate [cytoplasm] ⇌ (S)-malate [cytoplasm] + 2-oxoglutarate [extracellular] | several | - | - | -
citrate/malate antiport | (S)-malate [cytoplasm] + citrate [peroxisome] ⇌ (S)-malate [peroxisome] + citrate [cytoplasm] | several | - | - | -
malate/oxaloacetate shuttle | (S)-malate [peroxisome] + oxaloacetate [cytoplasm] ⇌ (S)-malate [cytoplasm] + oxaloacetate [peroxisome] | several | - | - | -
L-malate transport | (S)-malate [extracellular] ⇌ (S)-malate [cytoplasm] | several | - | - | -
citrate transport | citrate [cytoplasm] + phosphoenolpyruvate [mitochondrion] ⇌ citrate [mitochondrion] + phosphoenolpyruvate [cytoplasm] | several | - | CTP1 | -
citrate transport | citrate [cytoplasm] + isocitrate [mitochondrion] ⇌ citrate [mitochondrion] + isocitrate [cytoplasm] | several | - | CTP1 | -
citrate hydroxymutase | citrate ⇌ isocitrate | mitochondrion | - | ACO2 | -
citrate/isocitrate antiport | citrate [cytoplasm] + isocitrate [peroxisome] ⇌ citrate [peroxisome] + isocitrate [cytoplasm] | several | - | - | -
Phosphoenolpyruvate transport in via proton symport | H+ [extracellular] + phosphoenolpyruvate [extracellular] ⇌ H+ [cytoplasm] + phosphoenolpyruvate [cytoplasm] | several | - | - | -
citrate transport | citrate [extracellular] ⇌ citrate [cytoplasm] | several | - | - | -
2-oxoglutarate transport | 2-oxoglutarate [extracellular] ⇌ 2-oxoglutarate [cytoplasm] | several | - | - | -
2-oxoglutarate transport | 2-oxoglutarate [cytoplasm] ⇌ 2-oxoglutarate [nucleus] | several | - | - | -
AKG transporter, peroxisome | 2-oxoglutarate [cytoplasm] ⇌ 2-oxoglutarate [peroxisome] | several | - | - | -
Deaminated glutathione amidase (dGSH amidase) (EC 3.5.1.-) (Nitrilase homolog 1) | H2O + N-(4-oxoglutarate)-L-cysteinylglycine ⇌ 2-oxoglutarate + L-cysteinylglycine | cytoplasm | - | NIT2 | -
Monoamide of a dicarboxylic acid amidohydrolase | H2O + 2-Oxoglutaramate ⇌ 2-oxoglutarate + ammonium | cytoplasm | - | NIT3 | -
phosphoglycerate dehydrogenase | NAD + 2-hydroxyglutarate ⇌ 2-oxoglutarate + H+ + NADH | cytoplasm | - | - | -
beta-alanine:2-oxoglutarate aminotransferase | 2-oxoglutarate + beta-alanine ⇌ L-glutamate + 3-oxopropanoate | cytoplasm | - | - | -
3-Oxopropanoate:NAD+ oxidoreductase (decarboxylating, CoA-acetylating) | CoA + NAD + 3-oxopropanoate → acetyl-CoA + CO2 + NADH | cytoplasm | - | - | -
alcohol acetyltransferase (2-methylbutanol) | 2-methylbutanol + acetyl-CoA → 2-methylbutyl acetate + CoA | cytoplasm | - | ATF2 or ATF1 | -
2-methylbutyl transport | 2-methylbutyl acetate [cytoplasm] → 2-methylbutyl acetate [extracellular] | several | - | - | -
alcohol acetyltransferase (ethanol) | acetyl-CoA + ethanol → CoA + ethyl acetate | cytoplasm | - | ATF2 or ATF1 | -
ethyl acetate-hydrolyzing esterase | ethyl acetate + H2O → acetate + ethanol + H+ | cytoplasm | - | IAH1 | -
acetate transport | acetate [cytoplasm] ⇌ acetate [extracellular] | several | - | ADY2 | -
acetate transport | acetate [cytoplasm] ⇌ acetate [nucleus] | several | - | - | -
N-Acyl-Aliphatic-L-Amino Acid Amidohydrolase | H2O + N(alpha)-acetyl-L-methionine ⇌ acetate + L-methionine | cytoplasm | - | - | -
Carboxylic ester hydrolases | acetate + H+ + Hydroquinone → H2O + 4-hydroxyphenyl acetate | cytoplasm | - | - | -
acetate transport | acetate [cytoplasm] ⇌ acetate [endoplasmic reticulum] | several | - | - | -
L-methionine transport | H+ [extracellular] + L-methionine [extracellular] ⇌ H+ [cytoplasm] + L-methionine [cytoplasm] | several | - | BAP2 or AGP1 or BAP3 or GNP1 or MUP1 or MUP3 or GAP1 | -
L-methionine:thioredoxin-disulfide S-oxidoreductase | H2O + L-methionine + TRX1 disulphide ⇌ H+ + TRX1 + L-methionine (S)-S-oxide | cytoplasm | - | MXR1 | -
hydrogen peroxide reductase (thioredoxin) | H+ + hydrogen peroxide + TRX1 → 2 H2O + TRX1 disulphide | cytoplasm | - | (TSA2 and TRX2) or (TSA2 and TRX1) | -
oxidized thioredoxin transport | TRX1 disulphide [cytoplasm] ⇌ TRX1 disulphide [peroxisome] | several | - | - | -
L-methionine:oxidized-thioredoxin S-oxidoreductase | H2O + L-methionine + TRX1 disulphide ⇌ H+ + TRX1 + L-Methionine S-oxide | cytoplasm | - | YKL069W | -
ribonucleoside-triphosphate reductase (ATP) | ATP + H+ + TRX1 → dATP + H2O + TRX1 disulphide | cytoplasm | - | TRX2 | -
dATP deamination | dATP + H+ + H2O → ammonium + dITP | cytoplasm | - | - | -
Inosine triphosphate pyrophosphatase (ITPase) (Inosine triphosphatase) (EC 3.6.1.9) (Hydroxylaminopurine sensitivity protein 1) (Non-canonical purine NTP pyrophosphatase) (Non-standard purine NTP pyrophosphatase) (Nucleoside-triphosphate diphosphatase) (Nucleoside-triphosphate pyrophosphatase) (NTPase) | dATP + H2O → dAMP + diphosphate + H+ | cytoplasm | - | HAM1 | -
5'-nucleotidase (dAMP) | dAMP + H2O → 2'-deoxyadenosine + phosphate | cytoplasm | - | - | -
deoxyadenylate kinase | ATP + dAMP ⇌ ADP + dADP | cytoplasm | - | FAP7 | -
dADP transport | dADP [cytoplasm] ⇌ dADP [nucleus] | several | - | - | -
dADP deamination | dADP + H+ + H2O → ammonium + dIDP | cytoplasm | - | - | -
DNA pseudoreaction | 0.0036 dAMP + 0.0024 dCMP + 0.0024 dGMP + 0.0036 dTMP → DNA | cytoplasm | - | - | -
Endopolyphosphatase (EC 3.6.1.10) (Deoxyadenosine triphosphate phosphohydrolase) (dATP phosphohydrolase) (EC 3.6.1.-) (Exopolyphosphatase) (EC 3.6.1.11) (Phosphate metabolism protein 5) | dATP + H2O → dADP + H+ + phosphate | cytoplasm | - | PPN1 | -
TRX1 disulphide transport | TRX1 disulphide [cytoplasm] ⇌ TRX1 disulphide [nucleus] | several | - | - | -
ribonucleoside-triphosphate reductase (CTP) | CTP + H+ + TRX1 → dCTP + H2O + TRX1 disulphide | cytoplasm | - | TRX2 | -
ribonucleoside-triphosphate reductase (GTP) | GTP + H+ + TRX1 → dGTP + H2O + TRX1 disulphide | cytoplasm | - | TRX2 | -
nucleoside-triphosphatase (dGTP) | dGTP + H2O → dGDP + H+ + phosphate | cytoplasm | - | - | -
dGDP transport | dGDP [cytoplasm] ⇌ dGDP [nucleus] | several | - | - | -
nucleoside-diphosphatase (dGDP) | dGDP + H2O → dGMP + H+ + phosphate | cytoplasm | - | - | -
5'-nucleotidase (dGMP) | dGMP + H2O → 2'-deoxyguanosine + phosphate | cytoplasm | - | - | -
2'-Deoxyguanosine 5'-triphosphate diphosphohydrolase | dGTP + H2O → dGMP + diphosphate + H+ | cytoplasm | - | HAM1 | -
ribonucleoside-triphosphate reductase (UTP) | H+ + UTP + TRX1 → dUTP + H2O + TRX1 disulphide | cytoplasm | - | TRX2 | -
reduced thioredoxin transport | TRX1 [cytoplasm] ⇌ TRX1 [peroxisome] | several | - | - | -
L-methionine S-oxide transport via diffusion (extracellular) | L-Methionine S-oxide [extracellular] ⇌ L-Methionine S-oxide [cytoplasm] | several | - | - | -
L-methionine transport, vacuoluar | L-methionine [cytoplasm] ⇌ L-methionine [vacuole] | several | - | - | -
Methionine aminopeptidase 2 (MAP 2) (MetAP 2) (EC 3.4.11.18) (Peptidase M) | H2O + Met-Ala ⇌ L-methionine + L-alanine | vacuole | - | MAP2 or MAP1 | -
Vacuolar aminopeptidase 1 (EC 3.4.11.22) (Aminopeptidase yscI) (Leucine aminopeptidase IV) (LAPIV) (Lysosomal aminopeptidase III) (Polypeptidase) (Vacuolar aminopeptidase I) | H2O + Ala-Gly ⇌ L-alanine + L-glycine | vacuole | - | APE1 | -
Vacuolar aminopeptidase 1 (EC 3.4.11.22) (Aminopeptidase yscI) (Leucine aminopeptidase IV) (LAPIV) (Lysosomal aminopeptidase III) (Polypeptidase) (Vacuolar aminopeptidase I) | H2O + Ala-Leu ⇌ L-leucine + L-alanine | vacuole | - | APE1 | -
L-alanine transport in via proton symport | H+ [cytoplasm] + L-alanine [cytoplasm] ⇌ H+ [vacuole] + L-alanine [vacuole] | several | - | - | -
Glycine transport (vacuole) | H+ [cytoplasm] + L-glycine [cytoplasm] ⇌ H+ [vacuole] + L-glycine [vacuole] | several | - | - | -
ethanol transport | ethanol [cytoplasm] ⇌ ethanol [extracellular] | several | - | - | -
ethanol transport, mitochondrial | ethanol [cytoplasm] ⇌ ethanol [mitochondrion] | several | - | - | -
alcohol acyltransferase (hexanoyl-CoA) | ethanol + hexanoyl-CoA ⇌ CoA + ethyl hexanoate | mitochondrion | - | EHT1 or EEB1 | -
ethyl hexanoate transport, mitochondrial | ethyl hexanoate [mitochondrion] ⇌ ethyl hexanoate [cytoplasm] | several | - | - | -
ethyl hexanoate transport | ethyl hexanoate [cytoplasm] ⇌ ethyl hexanoate [extracellular] | several | - | - | -
alcohol acyltransferase (octanoyl-CoA) | ethanol + octanoyl-CoA ⇌ CoA + ethyl octanoate | mitochondrion | - | EHT1 or EEB1 | -
ethyl octanoate transport, mitochondrial | ethyl octanoate [mitochondrion] ⇌ ethyl octanoate [cytoplasm] | several | - | - | -
ethyl octanoate transport | ethyl octanoate [cytoplasm] ⇌ ethyl octanoate [extracellular] | several | - | - | -
alcohol acyltransferase (butyryl-CoA) | ethanol + butanoyl-CoA ⇌ CoA + ethyl butanoate | mitochondrion | - | EHT1 or EEB1 | -
ethyl butanoate transport, mitochondrial | ethyl butanoate [mitochondrion] ⇌ ethyl butanoate [cytoplasm] | several | - | - | -
ethyl butanoate transport | ethyl butanoate [cytoplasm] ⇌ ethyl butanoate [extracellular] | several | - | - | -
alcohol acyltransferase (decanoyl-CoA) | ethanol + decanoyl-CoA ⇌ CoA + ethyl decanoate | mitochondrion | - | EHT1 or EEB1 | -
ethyl decanoate transport, mitochondrial | ethyl decanoate [mitochondrion] → ethyl decanoate [cytoplasm] | several | - | - | -
ethyl decanoate transport | ethyl decanoate [cytoplasm] → ethyl decanoate [extracellular] | several | - | - | -
mitochondrial ethanol O-acetyltransferase | acetyl-CoA + ethanol → CoA + ethyl acetate | mitochondrion | - | EAT1 | -
ethyl acetate transport, mitochondrial | ethyl acetate [mitochondrion] → ethyl acetate [cytoplasm] | several | - | - | -
acetic ester transport | ethyl acetate [cytoplasm] → ethyl acetate [extracellular] | several | - | - | -
alcohol acyltransferase (propionyl-CoA) | ethanol + propionyl-CoA ⇌ CoA + ethyl propionate | mitochondrion | - | EHT1 or EEB1 | -
ethyl propionate transport, mitochondrial | ethyl propionate [mitochondrion] ⇌ ethyl propionate [cytoplasm] | several | - | - | -
ethyl propionate transport | ethyl propionate [cytoplasm] → ethyl propionate [extracellular] | several | - | - | -
alcohol acetyltransferase (isoamyl alcohol) | acetyl-CoA + isoamylol → CoA + isoamyl acetate | cytoplasm | - | ATF2 or ATF1 | -
isoamyl acetate-hydrolyzing esterase | H2O + isoamyl acetate → acetate + H+ + isoamylol | cytoplasm | - | IAH1 | -
isoamyl alcohol transport | isoamylol [cytoplasm] ⇌ isoamylol [extracellular] | several | - | - | -
isoamyl alcohol transport | isoamylol [cytoplasm] ⇌ isoamylol [mitochondrion] | several | - | - | -
isoamyl acetate transport | isoamyl acetate [cytoplasm] → isoamyl acetate [extracellular] | several | - | - | -
alcohol acetyltransferase (isobutyl alcohol) | acetyl-CoA + isobutanol → CoA + isobutyl acetate | cytoplasm | - | ATF2 or ATF1 | -
isobutyl acetate-hydrolyzing esterase | H2O + isobutyl acetate → acetate + H+ + isobutanol | cytoplasm | - | IAH1 | -
isobutyl alcohol transport | isobutanol [cytoplasm] ⇌ isobutanol [extracellular] | several | - | - | -
isobutyl alcohol transport | isobutanol [cytoplasm] ⇌ isobutanol [mitochondrion] | several | - | - | -
isobutyl acetate transport | isobutyl acetate [cytoplasm] → isobutyl acetate [extracellular] | several | - | - | -
alcohol acetyltransferase (phenylethanol alcohol) | 2-phenylethanol + acetyl-CoA → CoA + phenethyl acetate | cytoplasm | - | ATF2 or ATF1 | -
phenethyl acetate transport | phenethyl acetate [cytoplasm] → phenethyl acetate [extracellular] | several | - | - | -
serine O-acetyltransferase | acetyl-CoA + L-serine → CoA + O-acetyl-L-serine | cytoplasm | - | (NAT1 and NAT2 and ARD1) or (NAT1 and NAT2) | -
O-acetyl-L-serine transport | O-acetyl-L-serine [cytoplasm] ⇌ O-acetyl-L-serine [mitochondrion] | several | - | - | -
O3-acetyl-L-serine:hydrogen-sulfide 2-amino-2-carboxyethyltransferase; O3-acetyl-L-serine acetate-lyase (adding hydrogen sulfide) | O-acetyl-L-serine + hydrogen sulfide ⇌ acetate + L-cysteine | mitochondrion | - | MCY1 | -
L-cysteine:sulfur-acceptor sulfurtransferase | (sulfur carrier)-H + L-cysteine ⇌ L-alanine + (sulfur carrier)-SH | mitochondrion | - | NFS1 | -
L-alanine transport | L-alanine [mitochondrion] → L-alanine [cytoplasm] | several | - | - | -
8-amino-7-oxononanoate synthase | H+ + L-alanine + pimeloyl-CoA → 8-amino-7-oxononanoate + CO2 + CoA | cytoplasm | - | - | -
8-Amino-7-oxononanoate transport | 8-amino-7-oxononanoate [extracellular] + H+ [extracellular] ⇌ 8-amino-7-oxononanoate [cytoplasm] + H+ [cytoplasm] | several | - | BIO5 | -
L-alanine transport | H+ [extracellular] + L-alanine [extracellular] ⇌ H+ [cytoplasm] + L-alanine [cytoplasm] | several | - | BAP2 or AGP1 or BAP3 or GAP1 or TAT2 or PUT4 or DIP5 | -
acetyl-CoA transport | acetyl-CoA [cytoplasm] ⇌ acetyl-CoA [nucleus] | several | - | - | -
diamine transaminase | acetyl-CoA + spermine → CoA + H+ + N(1)-acetylspermine | cytoplasm | - | PAA1 | -
spermidine acetyltransferase | acetyl-CoA + spermidine → CoA + H+ + N(1)-acetylspermidine | cytoplasm | - | - | -
D-amino-acid N-acetyltransferase HPA3 (DNT) (EC 2.3.1.36) (EC 2.3.1.48) (Histone and other protein acetyltransferase 3) | acetyl-CoA + [protein]-L-lysine ⇌ CoA + H+ + [protein]-N(6)-acetyl-L-lysine | cytoplasm | - | HPA3 | -
Amino-Acid N-Acetyltransferase | CoA + H+ + N-acetyl-L-cysteine ⇌ acetyl-CoA + L-cysteine | cytoplasm | - | - | -
alcohol acetyltransferase (tyrosol) | acetyl-CoA + tyrosol → CoA + tyrosyl acetate | cytoplasm | - | ATF2 or ATF1 or EAT1 | -
tyrosyl acetate transport | tyrosyl acetate [cytoplasm] → tyrosyl acetate [extracellular] | several | - | - | -
alcohol acetyltransferase (methionol) | acetyl-CoA + methionol → CoA + methionyl acetate | cytoplasm | - | ATF2 or ATF1 or EAT1 | -
methionyl acetate transport | methionyl acetate [cytoplasm] → methionyl acetate [extracellular] | several | - | - | -
alcohol acetyltransferase (propanol) | acetyl-CoA + propanol → CoA + propyl acetate | cytoplasm | - | ATF2 or ATF1 or EAT1 | -
propyl acetate transport | propyl acetate [cytoplasm] → propyl acetate [extracellular] | several | - | - | -
L-cystine transport | H+ [extracellular] + L-cysteine [extracellular] ⇌ H+ [cytoplasm] + L-cysteine [cytoplasm] | several | - | BAP2 or TAT1 or AGP1 or BAP3 or GNP1 or GAP1 or TAT2 | -
thiazole phosphate synthesis (ribose 5-phosphate) | H+ + L-cysteine + L-glycine + O-acetyl-L-homoserine + ribose-5-phosphate → 4-methyl-5-(2-phosphonooxyethyl)thiazole + acetate + ammonium + CO2 + gamma-aminobutyrate + 3 H2O + pyruvate | cytoplasm | - | - | -
pyruvate:pyruvate acetaldehydetransferase (decarboxylating); (S)-2-acetolactate pyruvate-lyase (carboxylating) | H+ + 2 pyruvate → CO2 + (2S)-2-acetolactate | cytoplasm | - | - | -
(R)-2,3-dihydroxy-3-methylbutanoate:NADP+ oxidoreductase (isomerizing) | NADP(+) + (R)-2,3-dihydroxy-3-methylbutanoate ⇌ H+ + NADPH + (2S)-2-acetolactate | cytoplasm | - | - | -
thiazole phosphate synthesis (xylulose 5-phosphate) | D-xylulose 5-phosphate + H+ + L-cysteine + L-glycine + O-acetyl-L-homoserine → 4-methyl-5-(2-phosphonooxyethyl)thiazole + acetate + ammonium + CO2 + gamma-aminobutyrate + 3 H2O + pyruvate | cytoplasm | - | - | -
L-cysteinylglycine dipeptidase | H2O + L-cysteinylglycine ⇌ L-cysteine + L-glycine | cytoplasm | - | DUG1 | -
glycine transport | H+ [extracellular] + L-glycine [extracellular] ⇌ H+ [cytoplasm] + L-glycine [cytoplasm] | several | - | AGP1 or GAP1 or TAT2 or PUT4 or DIP5 | -
glycine transport | L-glycine [cytoplasm] ⇌ L-glycine [mitochondrion] | several | - | YMC1 | -
Cys-Gly metallodipeptidase DUG1 (EC 3.4.13.-) (Deficient in utilization of glutathione protein 1) (GSH degradosomal complex subunit DUG1) | H2O + R-S-Cysteinylglycine ⇌ L-glycine + S-Substituted L-cysteine | cytoplasm | - | DUG1 | -
D-aminoacyl-tRNA deacylase (DTD) (EC 3.1.1.96) (D-tyrosyl-tRNA(Tyr) deacylase) (Gly-tRNA(Ala) deacylase) (EC 3.1.1.-) | H2O + Glycyl-tRNA(Ala) ⇌ H+ + L-glycine + tRNA(Ala) | cytoplasm | - | DTD1 | -
Thiamine thiazole synthase (Thiazole biosynthetic enzyme) | L-glycine + NAD + Sulfur donor ⇌ 3 H2O + nicotinamide + ADP-5-ethyl-4-methylthiazole-2-carboxylate | cytoplasm | - | THI4 | -
nicotinamide N-methyltransferase | nicotinamide + S-adenosyl-L-methionine → 1-methylnicotinamide + S-adenosyl-L-homocysteine | cytoplasm | - | NNT1 | -
S-adenosyl-L-homocysteine transport | S-adenosyl-L-homocysteine [cytoplasm] ⇌ S-adenosyl-L-homocysteine [mitochondrion] | several | - | - | -
S-adenosyl-L-homocysteine transport, cytoplasm-ER membrane | S-adenosyl-L-homocysteine [cytoplasm] ⇌ S-adenosyl-L-homocysteine [endoplasmic reticulum membrane] | several | - | - | -
Cytochrome c lysine N-methyltransferase 1 (EC 2.1.1.59) | S-adenosyl-L-methionine + [cytochrome c]-L-lysine ⇌ H+ + S-adenosyl-L-homocysteine + [cytochrome c]-N6-methyl-L-lysine | cytoplasm | - | CTM1 | -
S-Adenosyl-L-methionine:protein-C-terminal-S-farnesyl-L-cysteine O-methyltransferase | S-adenosyl-L-methionine + Protein C-terminal S-farnesyl-L-cysteine ⇌ S-adenosyl-L-homocysteine + Protein C-terminal S-farnesyl-L-cysteine methyl ester | cytoplasm | - | STE14 | -
S-adenosyl-L-methionine:carnosine N-methyltransferase | S-adenosyl-L-methionine + carnosine ⇌ H+ + S-adenosyl-L-homocysteine + anserine | cytoplasm | - | YNL092W | -
nicotinamide diffusion | nicotinamide [cytoplasm] ⇌ nicotinamide [nucleus] | several | - | - | -
3-Oxopropanoate:NADP+ oxidoreductase (decarboxylating, CoA-acetylating) | CoA + NADP(+) + 3-oxopropanoate → acetyl-CoA + CO2 + NADPH | cytoplasm | - | - | -
3-oxopropanoate carboxy-lyase | H+ + 3-oxopropanoate → acetaldehyde + CO2 | cytoplasm | - | - | -
L-cysteinylglycine transport | H+ [cytoplasm] + L-cysteinylglycine [cytoplasm] ⇌ H+ [mitochondrion] + L-cysteinylglycine [mitochondrion] | several | - | - | -
Deaminated glutathione amidase (dGSH amidase) (EC 3.5.1.-) (Nitrilase homolog 1) | H2O + N-(4-oxoglutarate)-L-cysteinylglycine ⇌ 2-oxoglutarate + L-cysteinylglycine | mitochondrion | - | NIT2 | -
2-aminobutyrate transport | H+ [extracellular] + 2-aminobutanoate [extracellular] ⇌ H+ [cytoplasm] + 2-aminobutanoate [cytoplasm] | several | - | - | -
Xylitol:NADP+ 4-oxidoreductase (L-xylulose-forming) | H+ + NADPH + L-xylulose ⇌ NADP(+) + xylitol | cytoplasm | - | - | -
(R)-2,3-Dihydroxy-3-methylbutanoate:NADP+ oxidoreductase (isomerizing) | NADP(+) + (R)-2,3-dihydroxy-3-methylbutanoate ⇌ H+ + NADPH + 3-hydroxy-3-methyl-2-oxobutanoate | cytoplasm | - | - | -
xylitol transport | xylitol [extracellular] ⇌ xylitol [cytoplasm] | several | - | HXT15 or FPS1 | -
succinate transport | phosphate [mitochondrion] + succinate [cytoplasm] → phosphate [cytoplasm] + succinate [mitochondrion] | several | - | DIC1 | -
fumarate reductase | FADH2 + fumarate ⇌ FAD + H+ + succinate | mitochondrion | - | FRD1 | -
succinate-fumarate transport | fumarate [mitochondrion] + succinate [cytoplasm] → fumarate [cytoplasm] + succinate [mitochondrion] | several | - | SFC1 | -
formate transport | fumarate [extracellular] ⇌ fumarate [cytoplasm] | several | - | - | -
succinate transport | succinate [extracellular] ⇌ succinate [cytoplasm] | several | - | - | -
O4-succinyl-L-homoserine:hydrogen sulfide S-(3-amino-3-carboxypropyl)transferase; O-succinyl-L-homoserine succinate-lyase (adding hydrogen sulfide) | hydrogen sulfide + O-succinyl-L-homoserine ⇌ L-homocysteine + succinate | cytoplasm | - | STR2 or HSU1 or YML082W | -
4-hydroxybenzoate formation | 4-hydroxybenzoyl-CoA + H2O → 4-hydroxybenzoate + CoA + H+ | mitochondrion | - | - | -
4-hydroxybenzoate transport | 4-hydroxybenzoate [cytoplasm] ⇌ 4-hydroxybenzoate [mitochondrion] | several | - | - | -
4PP-IP5 depyrophosphorylation to IP6 | 4-diphospho-1D-myo-inositol pentakisphosphate + H2O → H+ + myo-inositol hexakisphosphate + phosphate | cytoplasm | - | VIP1 or DDP1 | -
inositol hexakisphosphate transport | myo-inositol hexakisphosphate [cytoplasm] ⇌ myo-inositol hexakisphosphate [nucleus] | several | - | - | -
myo-inositol phosphate transport via diffusion (extracellular to periplasm) | myo-inositol hexakisphosphate [extracellular] ⇌ myo-inositol hexakisphosphate [cytoplasm] | several | - | - | -
5-diphosphoinositol-1,2,3,4,6-pentakisphosphate diphosphohydrolase | 5-diphospho-1D-myo-inositol pentakisphosphate + H2O → H+ + myo-inositol hexakisphosphate + phosphate | cytoplasm | - | DDP1 | -
5-methylthioribose-1-phosphate isomerase | S-methyl-5-thio-alpha-D-ribose 1-phosphate ⇌ S-methyl-5-thio-D-ribulose 1-phosphate | cytoplasm | - | MRI1 | -
5-methylthio-5-deoxy-D-ribulose 1-phosphate dehydratase | S-methyl-5-thio-D-ribulose 1-phosphate → 5-(methylsulfanyl)-2,3-dioxopentyl phosphate + H2O | cytoplasm | - | MDE1 | -
5PP-IP5 pyrophosphorylation to 4,5-PP2-IP4 | 5-diphospho-1D-myo-inositol pentakisphosphate + 2 H+ + phosphate ⇌ 4,5-bis(diphospho)-1D-myo-inositol tetrakisphosphate + H2O | cytoplasm | - | VIP1 | -
5PP-IP5 pyrophosphorylation to 5,6-PP2-IP4 | 5-diphospho-1D-myo-inositol pentakisphosphate + 2 H+ + phosphate ⇌ 5,6-bis(diphospho)-1D-myo-inositol tetrakisphosphate + H2O | cytoplasm | - | VIP1 | -
diphosphoinositol-1,3,4,6-tetrakisphosphate diphosphohydrolase | 5,6-bis(diphospho)-1D-myo-inositol tetrakisphosphate + 3 H2O → 3 H+ + myo-inositol 1,3,4,5,6-pentakisphosphate + 3 phosphate | cytoplasm | - | DDP1 | -
1D-myo-inositol 1,3,4,5,6-pentakisphosphate diffusion | myo-inositol 1,3,4,5,6-pentakisphosphate [cytoplasm] ⇌ myo-inositol 1,3,4,5,6-pentakisphosphate [nucleus] | several | - | - | -
6PP-IP5 depyrophosphorylation to IP6 | 6-diphospho-1D-myo-inositol pentakisphosphate + H2O → H+ + myo-inositol hexakisphosphate + phosphate | cytoplasm | - | VIP1 or DDP1 | -
acyl carrier protein synthase | CoA + H2O → adenosine 3',5'-bismonophosphate + 2 H+ + pantetheine 4'-phosphate | mitochondrion | - | PPT2 | -
adenosine 3',5'-bisphosphate transport | adenosine 3',5'-bismonophosphate [cytoplasm] ⇌ adenosine 3',5'-bismonophosphate [mitochondrion] | several | - | MRX21 | -
panthetheine 4'-phosphate transport | pantetheine 4'-phosphate [cytoplasm] ⇌ pantetheine 4'-phosphate [mitochondrion] | several | - | - | -
panthetheine-phosphate adenylyltransferase | ATP + H+ + pantetheine 4'-phosphate → 3'-dephospho-CoA + diphosphate | mitochondrion | - | - | -
geranylgeranyltranstransferase | geranylgeranyl diphosphate + isopentenyl diphosphate → diphosphate + pentaprenyl diphosphate | cytoplasm | - | - | -
pentaprenyl diphosphate transport | pentaprenyl diphosphate [cytoplasm] ⇌ pentaprenyl diphosphate [mitochondrion] | several | - | - | -
glutathione peroxidase, mitochondria | 2 glutathione + hydrogen peroxide → glutathione disulfide + 2 H2O | mitochondrion | - | GRX5 | -
glycine C-acetyltransferase | CoA + L-2-amino-3-oxobutanoate → acetyl-CoA + L-glycine | cytoplasm | - | - | -
heme O monooxygenase | heme o + NADH + oxygen → H2O + heme a + NAD | mitochondrion | - | COX15 or (ARH1 and YAH1) | -
heme a transport | heme a [mitochondrion] ⇌ heme a [cytoplasm] | several | - | - | -
hydrogen peroxide reductase (thioredoxin) | H+ + hydrogen peroxide + TRX1 → 2 H2O + TRX1 disulphide | mitochondrion | - | PRX1 and TRX3 | -
L-asparaginase | H2O + L-asparagine → ammonium + L-aspartate | extracellular | - | ASP3-1 or ASP3-2 or ASP3-3 or ASP3-4 | -
L-hydroxyproline reductase (NADP) | 1-pyrroline-3-hydroxy-5-carboxylic acid + 2 H+ + NADPH → NADP(+) + trans-4-hydroxy-L-proline | cytoplasm | - | PRO3 | -
lactaldehyde dehydrogenase | (S)-lactaldehyde + H2O + NAD → (S)-lactate + 2 H+ + NADH | cytoplasm | - | GRE2 | -
L-lactate transport | (S)-lactate [cytoplasm] ⇌ (S)-lactate [mitochondrion] | several | - | JEN1 | -
leukotriene A4 hydrolase | H2O + leukotriene A4 ⇌ (5S,6S)-di-HETE | cytoplasm | - | LAP2 | -
leukotriene A4 hydrolase | H2O + leukotriene A4 ⇌ (5S,6S)-di-HETE | nucleus | - | LAP2 | -
leukotriene A4 hydrolase | H2O + leukotriene A4 ⇌ Delta(6)-trans,Delta(8)-cis-leukotriene B4 | cytoplasm | - | LAP2 | -
leukotriene A4 hydrolase | H2O + leukotriene A4 ⇌ Delta(6)-trans,Delta(8)-cis-leukotriene B4 | nucleus | - | LAP2 | -
leukotriene A4 hydrolase | H2O + leukotriene A4 ⇌ leukotriene B4 | cytoplasm | - | LAP2 | -
leukotriene A4 hydrolase | H2O + leukotriene A4 ⇌ leukotriene B4 | nucleus | - | LAP2 | -
NADH dehydrogenase, cytosolic/mitochondrial | H+ [cytoplasm] + NADH [cytoplasm] + ubiquinone-6 [mitochondrion] → NAD [cytoplasm] + ubiquinol-6 [mitochondrion] | several | - | NDE2 or NDE1 | -
NADH:ubiquinone oxidoreductase | H+ + NADH + ubiquinone-6 → NAD + ubiquinol-6 | mitochondrion | - | NDI1 | -
nucleoside diphosphatase | H2O + UDP → H+ + phosphate + UMP | Golgi | - | GDA1 | -
UMP transport | UMP [cytoplasm] ⇌ UMP [Golgi] | several | - | - | -
nucleoside-diphosphatase (GDP), Golgi | GDP + H2O → GMP + H+ + phosphate | Golgi | - | GDA1 | -
GDP-mannose antiport | GDP-alpha-D-mannose [cytoplasm] + GMP [Golgi] → GDP-alpha-D-mannose [Golgi] + GMP [cytoplasm] | several | - | VRG4 | -
MIPC synthase | GDP-alpha-D-mannose + inositol-P-ceramide A (C24) → GDP + H+ + mannosylinositol phosphorylceramide A (C24) | Golgi | - | (CSG2 and CSH1) or (CSG2 and SUR1) | -
inositolphosphotransferase (PI (1-16:0, 2-16:1) MIPC-A (C24)) | mannosylinositol phosphorylceramide A (C24) [Golgi] + 1-phosphatidyl-1D-myo-inositol (1-16:0, 2-16:1) [Golgi membrane] → inositol phosphomannosylinositol phosphoceramide A (C24) [Golgi] + diglyceride (1-16:0, 2-16:1) [Golgi membrane] | several | - | IPT1 | -
inositol phosphomannosylinositol phosphoceramide A (C24) [Golgi] SLIME rxn | inositol phosphomannosylinositol phosphoceramide A (C24) [Golgi] → 1.29853 inositol phosphomannosylinositol phosphoceramide backbone [Golgi] + 0.284483 C18:0 chain [cytoplasm] + 0.368644 C24:0 chain [cytoplasm] | several | - | - | -
inositol phosphomannosylinositol phosphoceramide transport | inositol phosphomannosylinositol phosphoceramide backbone [Golgi] → inositol phosphomannosylinositol phosphoceramide backbone [cytoplasm] | several | - | - | -
lipid chain pseudoreaction | 0.00808584 C16:0 chain + 0.0237302 C16:1 chain + 0.00226632 C18:0 chain + 0.00870664 C18:1 chain → lipid chain | cytoplasm | - | - | -
lipid pseudoreaction - merge | lipid backbone + lipid chain → lipid | cytoplasm | - | - | -
M(IP)2C transport | inositol phosphomannosylinositol phosphoceramide A (C24) [Golgi] ⇌ inositol phosphomannosylinositol phosphoceramide A (C24) [endoplasmic reticulum] | several | - | - | -
diglyceride (1-16:0, 2-16:1) transport, ER membrane-Golgi membrane | diglyceride (1-16:0, 2-16:1) [endoplasmic reticulum membrane] ⇌ diglyceride (1-16:0, 2-16:1) [Golgi membrane] | several | - | - | -
inositolphosphotransferase (PI (1-16:1, 2-16:1) MIPC-A (C24)) | mannosylinositol phosphorylceramide A (C24) [Golgi] + 1-phosphatidyl-1D-myo-inositol (1-16:1, 2-16:1) [Golgi membrane] → inositol phosphomannosylinositol phosphoceramide A (C24) [Golgi] + diglyceride (1-16:1, 2-16:1) [Golgi membrane] | several | - | IPT1 | -
diglyceride (1-16:1, 2-16:1) transport, ER membrane-Golgi membrane | diglyceride (1-16:1, 2-16:1) [endoplasmic reticulum membrane] ⇌ diglyceride (1-16:1, 2-16:1) [Golgi membrane] | several | - | - | -